Reactions with no subsystem in Escherichia coli str. K-12 substr. MG1655 (part 18 of 165)
Subsystem of Merged_Matrix_Aarash_Sampling (opencobra/cobratoolbox), a genome-scale metabolic model of Escherichia coli str. K-12 substr. MG1655. It holds 21493 reactions and 207 genes.

reaction | equation | compartment | EC | gene rule | PMID
tl_elo_b0390_1_rib2 | 223 H2O + rib_70_elo1_b0390_1_cplx → 223 EF-G.GDP + 223 EF-Tu.GDP + 13 ala1_tRNA + 2 ala2_tRNA + 8 arg1_tRNA + argX_tRNA + 8 asn1_tRNA + 14 asp1_tRNA + cysT_tRNA + fmet_tRNA + 7 gln1_tRNA + 6 gln2_tRNA + 17 glu1_tRNA + 5 gly1_tRNA + glyT_tRNA + 4 glyU_tRNA + 446 H+ + 7 hisR_tRNA + 17 ile1_tRNA + ile2_tRNA + 14 leu1_tRNA + 7 leu2_tRNA + 5 leuU_tRNA + 9 leuZ_tRNA + 8 lys1_tRNA + 6 met1_tRNA + 1120 mg2 + 3 phe1_tRNA + 446 Phosphate + 4 pro1_tRNA + 3 pro2_tRNA + 2 proL_tRNA + 2 proM_tRNA + rib_70_elo2_b0390_1_cplx + 2 ser1_tRNA + 2 ser2_tRNA + 4 ser3_tRNA + 2 serT_tRNA + 6 serV_tRNA + 2 thr1_tRNA + thr2_tRNA + 2 thr3_tRNA + 2 thrU_tRNA + trpT_tRNA + 3 tyr1_tRNA + 8 val1_tRNA + 3 val2_tRNA + 10 val3_tRNA | several | - | - | -
tl_elo_b0390_6_rib1 | 1344 EF-G.GTP + 78 EF-Tu.GTP.ala1-tRNA + 12 EF-Tu.GTP.ala2-tRNA + 48 EF-Tu.GTP.arg1-tRNA + 6 EF-Tu.GTP.argX-tRNA + 48 EF-Tu.GTP.asn1-tRNA + 84 EF-Tu.GTP.asp1-tRNA + 6 EF-Tu.GTP.cysT-tRNA + 42 EF-Tu.GTP.gln1-tRNA + 36 EF-Tu.GTP.gln2-tRNA + 102 EF-Tu.GTP.glu1-tRNA + 30 EF-Tu.GTP.gly1-tRNA + 6 EF-Tu.GTP.glyT-tRNA + 24 EF-Tu.GTP.glyU-tRNA + 42 EF-Tu.GTP.hisR-tRNA + 102 EF-Tu.GTP.ile1-tRNA + 6 EF-Tu.GTP.ile2-tRNA + 84 EF-Tu.GTP.leu1-tRNA + 42 EF-Tu.GTP.leu2-tRNA + 30 EF-Tu.GTP.leuU-tRNA + 54 EF-Tu.GTP.leuZ-tRNA + 48 EF-Tu.GTP.lys1-tRNA + 36 EF-Tu.GTP.met1-tRNA + 18 EF-Tu.GTP.phe1-tRNA + 24 EF-Tu.GTP.pro1-tRNA + 18 EF-Tu.GTP.pro2-tRNA + 12 EF-Tu.GTP.proL-tRNA + 12 EF-Tu.GTP.proM-tRNA + 12 EF-Tu.GTP.ser1-tRNA + 12 EF-Tu.GTP.ser2-tRNA + 24 EF-Tu.GTP.ser3-tRNA + 12 EF-Tu.GTP.serT-tRNA + 36 EF-Tu.GTP.serV-tRNA + 12 EF-Tu.GTP.thr1-tRNA + 6 EF-Tu.GTP.thr2-tRNA + 12 EF-Tu.GTP.thr3-tRNA + 12 EF-Tu.GTP.thrU-tRNA + 6 EF-Tu.GTP.trpT-tRNA + 18 EF-Tu.GTP.tyr1-tRNA + 54 EF-Tu.GTP.val1-tRNA + 18 EF-Tu.GTP.val2-tRNA + 60 EF-Tu.GTP.val3-tRNA + 6720 mg2 + rib_ini_b0390_6 → rib_70_elo1_b0390_6_cplx | several | - | - | -
tl_elo_b0390_6_rib2 | 1338 H2O + rib_70_elo1_b0390_6_cplx → 1338 EF-G.GDP + 1338 EF-Tu.GDP + 78 ala1_tRNA + 12 ala2_tRNA + 48 arg1_tRNA + 6 argX_tRNA + 48 asn1_tRNA + 84 asp1_tRNA + 6 cysT_tRNA + 6 fmet_tRNA + 42 gln1_tRNA + 36 gln2_tRNA + 102 glu1_tRNA + 30 gly1_tRNA + 6 glyT_tRNA + 24 glyU_tRNA + 2676 H+ + 42 hisR_tRNA + 102 ile1_tRNA + 6 ile2_tRNA + 84 leu1_tRNA + 42 leu2_tRNA + 30 leuU_tRNA + 54 leuZ_tRNA + 48 lys1_tRNA + 36 met1_tRNA + 6720 mg2 + 18 phe1_tRNA + 2676 Phosphate + 24 pro1_tRNA + 18 pro2_tRNA + 12 proL_tRNA + 12 proM_tRNA + rib_70_elo2_b0390_6_cplx + 12 ser1_tRNA + 12 ser2_tRNA + 24 ser3_tRNA + 12 serT_tRNA + 36 serV_tRNA + 12 thr1_tRNA + 6 thr2_tRNA + 12 thr3_tRNA + 12 thrU_tRNA + 6 trpT_tRNA + 18 tyr1_tRNA + 48 val1_tRNA + 18 val2_tRNA + 60 val3_tRNA | several | - | - | -
tl_elo_b0405_10_rib1 | 3550 EF-G.GTP + 290 EF-Tu.GTP.ala1-tRNA + 80 EF-Tu.GTP.ala2-tRNA + 180 EF-Tu.GTP.arg1-tRNA + 20 EF-Tu.GTP.argX-tRNA + 120 EF-Tu.GTP.asn1-tRNA + 250 EF-Tu.GTP.asp1-tRNA + 10 EF-Tu.GTP.cysT-tRNA + 50 EF-Tu.GTP.gln1-tRNA + 30 EF-Tu.GTP.gln2-tRNA + 260 EF-Tu.GTP.glu1-tRNA + 190 EF-Tu.GTP.gly1-tRNA + 30 EF-Tu.GTP.glyU-tRNA + 110 EF-Tu.GTP.hisR-tRNA + 180 EF-Tu.GTP.ile1-tRNA + 200 EF-Tu.GTP.leu1-tRNA + 50 EF-Tu.GTP.leu2-tRNA + 80 EF-Tu.GTP.leuU-tRNA + 20 EF-Tu.GTP.leuZ-tRNA + 140 EF-Tu.GTP.lys1-tRNA + 90 EF-Tu.GTP.met1-tRNA + 190 EF-Tu.GTP.phe1-tRNA + 130 EF-Tu.GTP.pro1-tRNA + 30 EF-Tu.GTP.pro2-tRNA + 30 EF-Tu.GTP.proL-tRNA + 20 EF-Tu.GTP.proM-tRNA + 20 EF-Tu.GTP.ser1-tRNA + 70 EF-Tu.GTP.ser3-tRNA + 10 EF-Tu.GTP.serT-tRNA + 80 EF-Tu.GTP.serV-tRNA + 110 EF-Tu.GTP.thr1-tRNA + 20 EF-Tu.GTP.thr2-tRNA + 60 EF-Tu.GTP.thr3-tRNA + 10 EF-Tu.GTP.thrU-tRNA + 120 EF-Tu.GTP.tyr1-tRNA + 150 EF-Tu.GTP.val1-tRNA + 40 EF-Tu.GTP.val2-tRNA + 80 EF-Tu.GTP.val3-tRNA + 17750 mg2 + rib_ini_b0405_10 → rib_70_elo1_b0405_10_cplx | several | - | - | -
tl_elo_b0405_10_rib2 | 3540 H2O + rib_70_elo1_b0405_10_cplx → 3540 EF-G.GDP + 3540 EF-Tu.GDP + 290 ala1_tRNA + 80 ala2_tRNA + 180 arg1_tRNA + 20 argX_tRNA + 120 asn1_tRNA + 250 asp1_tRNA + 10 cysT_tRNA + 10 fmet_tRNA + 50 gln1_tRNA + 30 gln2_tRNA + 250 glu1_tRNA + 190 gly1_tRNA + 30 glyU_tRNA + 7080 H+ + 110 hisR_tRNA + 180 ile1_tRNA + 200 leu1_tRNA + 50 leu2_tRNA + 80 leuU_tRNA + 20 leuZ_tRNA + 140 lys1_tRNA + 90 met1_tRNA + 17750 mg2 + 190 phe1_tRNA + 7080 Phosphate + 130 pro1_tRNA + 30 pro2_tRNA + 30 proL_tRNA + 20 proM_tRNA + rib_70_elo2_b0405_10_cplx + 20 ser1_tRNA + 70 ser3_tRNA + 10 serT_tRNA + 80 serV_tRNA + 110 thr1_tRNA + 20 thr2_tRNA + 60 thr3_tRNA + 10 thrU_tRNA + 120 tyr1_tRNA + 150 val1_tRNA + 40 val2_tRNA + 80 val3_tRNA | several | - | - | -
tl_elo_b0405_1_rib1 | 355 EF-G.GTP + 29 EF-Tu.GTP.ala1-tRNA + 8 EF-Tu.GTP.ala2-tRNA + 18 EF-Tu.GTP.arg1-tRNA + 2 EF-Tu.GTP.argX-tRNA + 12 EF-Tu.GTP.asn1-tRNA + 25 EF-Tu.GTP.asp1-tRNA + EF-Tu.GTP.cysT-tRNA + 5 EF-Tu.GTP.gln1-tRNA + 3 EF-Tu.GTP.gln2-tRNA + 26 EF-Tu.GTP.glu1-tRNA + 19 EF-Tu.GTP.gly1-tRNA + 3 EF-Tu.GTP.glyU-tRNA + 11 EF-Tu.GTP.hisR-tRNA + 18 EF-Tu.GTP.ile1-tRNA + 20 EF-Tu.GTP.leu1-tRNA + 5 EF-Tu.GTP.leu2-tRNA + 8 EF-Tu.GTP.leuU-tRNA + 2 EF-Tu.GTP.leuZ-tRNA + 14 EF-Tu.GTP.lys1-tRNA + 9 EF-Tu.GTP.met1-tRNA + 19 EF-Tu.GTP.phe1-tRNA + 13 EF-Tu.GTP.pro1-tRNA + 3 EF-Tu.GTP.pro2-tRNA + 3 EF-Tu.GTP.proL-tRNA + 2 EF-Tu.GTP.proM-tRNA + 2 EF-Tu.GTP.ser1-tRNA + 7 EF-Tu.GTP.ser3-tRNA + EF-Tu.GTP.serT-tRNA + 8 EF-Tu.GTP.serV-tRNA + 11 EF-Tu.GTP.thr1-tRNA + 2 EF-Tu.GTP.thr2-tRNA + 6 EF-Tu.GTP.thr3-tRNA + EF-Tu.GTP.thrU-tRNA + 12 EF-Tu.GTP.tyr1-tRNA + 15 EF-Tu.GTP.val1-tRNA + 4 EF-Tu.GTP.val2-tRNA + 8 EF-Tu.GTP.val3-tRNA + 1775 mg2 + rib_ini_b0405_1 → rib_70_elo1_b0405_1_cplx | several | - | - | -
tl_elo_b0405_1_rib2 | 354 H2O + rib_70_elo1_b0405_1_cplx → 354 EF-G.GDP + 354 EF-Tu.GDP + 29 ala1_tRNA + 8 ala2_tRNA + 18 arg1_tRNA + 2 argX_tRNA + 12 asn1_tRNA + 25 asp1_tRNA + cysT_tRNA + fmet_tRNA + 5 gln1_tRNA + 3 gln2_tRNA + 25 glu1_tRNA + 19 gly1_tRNA + 3 glyU_tRNA + 708 H+ + 11 hisR_tRNA + 18 ile1_tRNA + 20 leu1_tRNA + 5 leu2_tRNA + 8 leuU_tRNA + 2 leuZ_tRNA + 14 lys1_tRNA + 9 met1_tRNA + 1775 mg2 + 19 phe1_tRNA + 708 Phosphate + 13 pro1_tRNA + 3 pro2_tRNA + 3 proL_tRNA + 2 proM_tRNA + rib_70_elo2_b0405_1_cplx + 2 ser1_tRNA + 7 ser3_tRNA + serT_tRNA + 8 serV_tRNA + 11 thr1_tRNA + 2 thr2_tRNA + 6 thr3_tRNA + thrU_tRNA + 12 tyr1_tRNA + 15 val1_tRNA + 4 val2_tRNA + 8 val3_tRNA | several | - | - | -
tl_elo_b0405_20_rib1 | 7100 EF-G.GTP + 580 EF-Tu.GTP.ala1-tRNA + 160 EF-Tu.GTP.ala2-tRNA + 360 EF-Tu.GTP.arg1-tRNA + 40 EF-Tu.GTP.argX-tRNA + 240 EF-Tu.GTP.asn1-tRNA + 500 EF-Tu.GTP.asp1-tRNA + 20 EF-Tu.GTP.cysT-tRNA + 100 EF-Tu.GTP.gln1-tRNA + 60 EF-Tu.GTP.gln2-tRNA + 520 EF-Tu.GTP.glu1-tRNA + 380 EF-Tu.GTP.gly1-tRNA + 60 EF-Tu.GTP.glyU-tRNA + 220 EF-Tu.GTP.hisR-tRNA + 360 EF-Tu.GTP.ile1-tRNA + 400 EF-Tu.GTP.leu1-tRNA + 100 EF-Tu.GTP.leu2-tRNA + 160 EF-Tu.GTP.leuU-tRNA + 40 EF-Tu.GTP.leuZ-tRNA + 280 EF-Tu.GTP.lys1-tRNA + 180 EF-Tu.GTP.met1-tRNA + 380 EF-Tu.GTP.phe1-tRNA + 260 EF-Tu.GTP.pro1-tRNA + 60 EF-Tu.GTP.pro2-tRNA + 60 EF-Tu.GTP.proL-tRNA + 40 EF-Tu.GTP.proM-tRNA + 40 EF-Tu.GTP.ser1-tRNA + 140 EF-Tu.GTP.ser3-tRNA + 20 EF-Tu.GTP.serT-tRNA + 160 EF-Tu.GTP.serV-tRNA + 220 EF-Tu.GTP.thr1-tRNA + 40 EF-Tu.GTP.thr2-tRNA + 120 EF-Tu.GTP.thr3-tRNA + 20 EF-Tu.GTP.thrU-tRNA + 240 EF-Tu.GTP.tyr1-tRNA + 300 EF-Tu.GTP.val1-tRNA + 80 EF-Tu.GTP.val2-tRNA + 160 EF-Tu.GTP.val3-tRNA + 35500 mg2 + rib_ini_b0405_20 → rib_70_elo1_b0405_20_cplx | several | - | - | -
tl_elo_b0405_20_rib2 | 7080 H2O + rib_70_elo1_b0405_20_cplx → 7080 EF-G.GDP + 7080 EF-Tu.GDP + 580 ala1_tRNA + 160 ala2_tRNA + 360 arg1_tRNA + 40 argX_tRNA + 240 asn1_tRNA + 500 asp1_tRNA + 20 cysT_tRNA + 20 fmet_tRNA + 100 gln1_tRNA + 60 gln2_tRNA + 500 glu1_tRNA + 380 gly1_tRNA + 60 glyU_tRNA + 14160 H+ + 220 hisR_tRNA + 360 ile1_tRNA + 400 leu1_tRNA + 100 leu2_tRNA + 160 leuU_tRNA + 40 leuZ_tRNA + 280 lys1_tRNA + 180 met1_tRNA + 35500 mg2 + 380 phe1_tRNA + 14160 Phosphate + 260 pro1_tRNA + 60 pro2_tRNA + 60 proL_tRNA + 40 proM_tRNA + rib_70_elo2_b0405_20_cplx + 40 ser1_tRNA + 140 ser3_tRNA + 20 serT_tRNA + 160 serV_tRNA + 220 thr1_tRNA + 40 thr2_tRNA + 120 thr3_tRNA + 20 thrU_tRNA + 240 tyr1_tRNA + 300 val1_tRNA + 80 val2_tRNA + 160 val3_tRNA | several | - | - | -
tl_elo_b0406_11_rib1 | 4114 EF-G.GTP + 165 EF-Tu.GTP.ala1-tRNA + 22 EF-Tu.GTP.ala2-tRNA + 330 EF-Tu.GTP.arg1-tRNA + 143 EF-Tu.GTP.asn1-tRNA + 341 EF-Tu.GTP.asp1-tRNA + 88 EF-Tu.GTP.cysT-tRNA + 99 EF-Tu.GTP.gln1-tRNA + 22 EF-Tu.GTP.gln2-tRNA + 253 EF-Tu.GTP.glu1-tRNA + 363 EF-Tu.GTP.gly1-tRNA + 11 EF-Tu.GTP.glyT-tRNA + 33 EF-Tu.GTP.glyU-tRNA + 110 EF-Tu.GTP.hisR-tRNA + 231 EF-Tu.GTP.ile1-tRNA + 11 EF-Tu.GTP.ile2-tRNA + 143 EF-Tu.GTP.leu1-tRNA + 44 EF-Tu.GTP.leu2-tRNA + 110 EF-Tu.GTP.leuU-tRNA + 44 EF-Tu.GTP.leuZ-tRNA + 198 EF-Tu.GTP.lys1-tRNA + 143 EF-Tu.GTP.met1-tRNA + 187 EF-Tu.GTP.phe1-tRNA + 110 EF-Tu.GTP.pro1-tRNA + 66 EF-Tu.GTP.pro2-tRNA + 44 EF-Tu.GTP.proM-tRNA + 22 EF-Tu.GTP.ser1-tRNA + 22 EF-Tu.GTP.ser2-tRNA + 11 EF-Tu.GTP.ser3-tRNA + 22 EF-Tu.GTP.serT-tRNA + 66 EF-Tu.GTP.serV-tRNA + 121 EF-Tu.GTP.thr1-tRNA + 33 EF-Tu.GTP.thr2-tRNA + 33 EF-Tu.GTP.thr3-tRNA + 44 EF-Tu.GTP.trpT-tRNA + 154 EF-Tu.GTP.tyr1-tRNA + 154 EF-Tu.GTP.val1-tRNA + 44 EF-Tu.GTP.val2-tRNA + 77 EF-Tu.GTP.val3-tRNA + 20570 mg2 + rib_ini_b0406_11 → rib_70_elo1_b0406_11_cplx | several | - | - | -
tl_elo_b0406_11_rib2 | 4103 H2O + rib_70_elo1_b0406_11_cplx → 4103 EF-G.GDP + 4103 EF-Tu.GDP + 165 ala1_tRNA + 22 ala2_tRNA + 330 arg1_tRNA + 143 asn1_tRNA + 330 asp1_tRNA + 88 cysT_tRNA + 11 fmet_tRNA + 99 gln1_tRNA + 22 gln2_tRNA + 253 glu1_tRNA + 363 gly1_tRNA + 11 glyT_tRNA + 33 glyU_tRNA + 8206 H+ + 110 hisR_tRNA + 231 ile1_tRNA + 11 ile2_tRNA + 143 leu1_tRNA + 44 leu2_tRNA + 110 leuU_tRNA + 44 leuZ_tRNA + 198 lys1_tRNA + 143 met1_tRNA + 20570 mg2 + 187 phe1_tRNA + 8206 Phosphate + 110 pro1_tRNA + 66 pro2_tRNA + 44 proM_tRNA + rib_70_elo2_b0406_11_cplx + 22 ser1_tRNA + 22 ser2_tRNA + 11 ser3_tRNA + 22 serT_tRNA + 66 serV_tRNA + 121 thr1_tRNA + 33 thr2_tRNA + 33 thr3_tRNA + 44 trpT_tRNA + 154 tyr1_tRNA + 154 val1_tRNA + 44 val2_tRNA + 77 val3_tRNA | several | - | - | -
tl_elo_b0406_1_rib1 | 374 EF-G.GTP + 15 EF-Tu.GTP.ala1-tRNA + 2 EF-Tu.GTP.ala2-tRNA + 30 EF-Tu.GTP.arg1-tRNA + 13 EF-Tu.GTP.asn1-tRNA + 31 EF-Tu.GTP.asp1-tRNA + 8 EF-Tu.GTP.cysT-tRNA + 9 EF-Tu.GTP.gln1-tRNA + 2 EF-Tu.GTP.gln2-tRNA + 23 EF-Tu.GTP.glu1-tRNA + 33 EF-Tu.GTP.gly1-tRNA + EF-Tu.GTP.glyT-tRNA + 3 EF-Tu.GTP.glyU-tRNA + 10 EF-Tu.GTP.hisR-tRNA + 21 EF-Tu.GTP.ile1-tRNA + EF-Tu.GTP.ile2-tRNA + 13 EF-Tu.GTP.leu1-tRNA + 4 EF-Tu.GTP.leu2-tRNA + 10 EF-Tu.GTP.leuU-tRNA + 4 EF-Tu.GTP.leuZ-tRNA + 18 EF-Tu.GTP.lys1-tRNA + 13 EF-Tu.GTP.met1-tRNA + 17 EF-Tu.GTP.phe1-tRNA + 10 EF-Tu.GTP.pro1-tRNA + 6 EF-Tu.GTP.pro2-tRNA + 4 EF-Tu.GTP.proM-tRNA + 2 EF-Tu.GTP.ser1-tRNA + 2 EF-Tu.GTP.ser2-tRNA + EF-Tu.GTP.ser3-tRNA + 2 EF-Tu.GTP.serT-tRNA + 6 EF-Tu.GTP.serV-tRNA + 11 EF-Tu.GTP.thr1-tRNA + 3 EF-Tu.GTP.thr2-tRNA + 3 EF-Tu.GTP.thr3-tRNA + 4 EF-Tu.GTP.trpT-tRNA + 14 EF-Tu.GTP.tyr1-tRNA + 14 EF-Tu.GTP.val1-tRNA + 4 EF-Tu.GTP.val2-tRNA + 7 EF-Tu.GTP.val3-tRNA + 1870 mg2 + rib_ini_b0406_1 → rib_70_elo1_b0406_1_cplx | several | - | - | -
tl_elo_b0406_1_rib2 | 373 H2O + rib_70_elo1_b0406_1_cplx → 373 EF-G.GDP + 373 EF-Tu.GDP + 15 ala1_tRNA + 2 ala2_tRNA + 30 arg1_tRNA + 13 asn1_tRNA + 30 asp1_tRNA + 8 cysT_tRNA + fmet_tRNA + 9 gln1_tRNA + 2 gln2_tRNA + 23 glu1_tRNA + 33 gly1_tRNA + glyT_tRNA + 3 glyU_tRNA + 746 H+ + 10 hisR_tRNA + 21 ile1_tRNA + ile2_tRNA + 13 leu1_tRNA + 4 leu2_tRNA + 10 leuU_tRNA + 4 leuZ_tRNA + 18 lys1_tRNA + 13 met1_tRNA + 1870 mg2 + 17 phe1_tRNA + 746 Phosphate + 10 pro1_tRNA + 6 pro2_tRNA + 4 proM_tRNA + rib_70_elo2_b0406_1_cplx + 2 ser1_tRNA + 2 ser2_tRNA + ser3_tRNA + 2 serT_tRNA + 6 serV_tRNA + 11 thr1_tRNA + 3 thr2_tRNA + 3 thr3_tRNA + 4 trpT_tRNA + 14 tyr1_tRNA + 14 val1_tRNA + 4 val2_tRNA + 7 val3_tRNA | several | - | - | -
tl_elo_b0406_22_rib1 | 8228 EF-G.GTP + 330 EF-Tu.GTP.ala1-tRNA + 44 EF-Tu.GTP.ala2-tRNA + 660 EF-Tu.GTP.arg1-tRNA + 286 EF-Tu.GTP.asn1-tRNA + 682 EF-Tu.GTP.asp1-tRNA + 176 EF-Tu.GTP.cysT-tRNA + 198 EF-Tu.GTP.gln1-tRNA + 44 EF-Tu.GTP.gln2-tRNA + 506 EF-Tu.GTP.glu1-tRNA + 726 EF-Tu.GTP.gly1-tRNA + 22 EF-Tu.GTP.glyT-tRNA + 66 EF-Tu.GTP.glyU-tRNA + 220 EF-Tu.GTP.hisR-tRNA + 462 EF-Tu.GTP.ile1-tRNA + 22 EF-Tu.GTP.ile2-tRNA + 286 EF-Tu.GTP.leu1-tRNA + 88 EF-Tu.GTP.leu2-tRNA + 220 EF-Tu.GTP.leuU-tRNA + 88 EF-Tu.GTP.leuZ-tRNA + 396 EF-Tu.GTP.lys1-tRNA + 286 EF-Tu.GTP.met1-tRNA + 374 EF-Tu.GTP.phe1-tRNA + 220 EF-Tu.GTP.pro1-tRNA + 132 EF-Tu.GTP.pro2-tRNA + 88 EF-Tu.GTP.proM-tRNA + 44 EF-Tu.GTP.ser1-tRNA + 44 EF-Tu.GTP.ser2-tRNA + 22 EF-Tu.GTP.ser3-tRNA + 44 EF-Tu.GTP.serT-tRNA + 132 EF-Tu.GTP.serV-tRNA + 242 EF-Tu.GTP.thr1-tRNA + 66 EF-Tu.GTP.thr2-tRNA + 66 EF-Tu.GTP.thr3-tRNA + 88 EF-Tu.GTP.trpT-tRNA + 308 EF-Tu.GTP.tyr1-tRNA + 308 EF-Tu.GTP.val1-tRNA + 88 EF-Tu.GTP.val2-tRNA + 154 EF-Tu.GTP.val3-tRNA + 41140 mg2 + rib_ini_b0406_22 → rib_70_elo1_b0406_22_cplx | several | - | - | -
tl_elo_b0406_22_rib2 | 8206 H2O + rib_70_elo1_b0406_22_cplx → 8206 EF-G.GDP + 8206 EF-Tu.GDP + 330 ala1_tRNA + 44 ala2_tRNA + 660 arg1_tRNA + 286 asn1_tRNA + 660 asp1_tRNA + 176 cysT_tRNA + 22 fmet_tRNA + 198 gln1_tRNA + 44 gln2_tRNA + 506 glu1_tRNA + 726 gly1_tRNA + 22 glyT_tRNA + 66 glyU_tRNA + 16412 H+ + 220 hisR_tRNA + 462 ile1_tRNA + 22 ile2_tRNA + 286 leu1_tRNA + 88 leu2_tRNA + 220 leuU_tRNA + 88 leuZ_tRNA + 396 lys1_tRNA + 286 met1_tRNA + 41140 mg2 + 374 phe1_tRNA + 16412 Phosphate + 220 pro1_tRNA + 132 pro2_tRNA + 88 proM_tRNA + rib_70_elo2_b0406_22_cplx + 44 ser1_tRNA + 44 ser2_tRNA + 22 ser3_tRNA + 44 serT_tRNA + 132 serV_tRNA + 242 thr1_tRNA + 66 thr2_tRNA + 66 thr3_tRNA + 88 trpT_tRNA + 308 tyr1_tRNA + 308 val1_tRNA + 88 val2_tRNA + 154 val3_tRNA | several | - | - | -
tl_elo_b0407_1_rib1 | 109 EF-G.GTP + 10 EF-Tu.GTP.ala1-tRNA + 2 EF-Tu.GTP.ala2-tRNA + 4 EF-Tu.GTP.arg1-tRNA + 3 EF-Tu.GTP.asn1-tRNA + 5 EF-Tu.GTP.asp1-tRNA + 2 EF-Tu.GTP.gln1-tRNA + EF-Tu.GTP.gln2-tRNA + 4 EF-Tu.GTP.glu1-tRNA + 9 EF-Tu.GTP.gly1-tRNA + EF-Tu.GTP.hisR-tRNA + 8 EF-Tu.GTP.ile1-tRNA + 9 EF-Tu.GTP.leu1-tRNA + 2 EF-Tu.GTP.leu2-tRNA + 9 EF-Tu.GTP.lys1-tRNA + 5 EF-Tu.GTP.met1-tRNA + 6 EF-Tu.GTP.phe1-tRNA + 3 EF-Tu.GTP.pro1-tRNA + EF-Tu.GTP.proM-tRNA + EF-Tu.GTP.ser1-tRNA + 2 EF-Tu.GTP.ser2-tRNA + 2 EF-Tu.GTP.serV-tRNA + 4 EF-Tu.GTP.thr1-tRNA + EF-Tu.GTP.thr2-tRNA + 2 EF-Tu.GTP.thr3-tRNA + 2 EF-Tu.GTP.tyr1-tRNA + 7 EF-Tu.GTP.val1-tRNA + EF-Tu.GTP.val2-tRNA + 3 EF-Tu.GTP.val3-tRNA + 545 mg2 + rib_ini_b0407_1 → rib_70_elo1_b0407_1_cplx | several | - | - | -
tl_elo_b0407_1_rib2 | 108 H2O + rib_70_elo1_b0407_1_cplx → 108 EF-G.GDP + 108 EF-Tu.GDP + 10 ala1_tRNA + 2 ala2_tRNA + 4 arg1_tRNA + 3 asn1_tRNA + 5 asp1_tRNA + fmet_tRNA + 2 gln1_tRNA + gln2_tRNA + 4 glu1_tRNA + 9 gly1_tRNA + 216 H+ + hisR_tRNA + 8 ile1_tRNA + 8 leu1_tRNA + 2 leu2_tRNA + 9 lys1_tRNA + 5 met1_tRNA + 545 mg2 + 6 phe1_tRNA + 216 Phosphate + 3 pro1_tRNA + proM_tRNA + rib_70_elo2_b0407_1_cplx + ser1_tRNA + 2 ser2_tRNA + 2 serV_tRNA + 4 thr1_tRNA + thr2_tRNA + 2 thr3_tRNA + 2 tyr1_tRNA + 7 val1_tRNA + val2_tRNA + 3 val3_tRNA | several | - | - | -
tl_elo_b0407_3_rib1 | 327 EF-G.GTP + 30 EF-Tu.GTP.ala1-tRNA + 6 EF-Tu.GTP.ala2-tRNA + 12 EF-Tu.GTP.arg1-tRNA + 9 EF-Tu.GTP.asn1-tRNA + 15 EF-Tu.GTP.asp1-tRNA + 6 EF-Tu.GTP.gln1-tRNA + 3 EF-Tu.GTP.gln2-tRNA + 12 EF-Tu.GTP.glu1-tRNA + 27 EF-Tu.GTP.gly1-tRNA + 3 EF-Tu.GTP.hisR-tRNA + 24 EF-Tu.GTP.ile1-tRNA + 27 EF-Tu.GTP.leu1-tRNA + 6 EF-Tu.GTP.leu2-tRNA + 27 EF-Tu.GTP.lys1-tRNA + 15 EF-Tu.GTP.met1-tRNA + 18 EF-Tu.GTP.phe1-tRNA + 9 EF-Tu.GTP.pro1-tRNA + 3 EF-Tu.GTP.proM-tRNA + 3 EF-Tu.GTP.ser1-tRNA + 6 EF-Tu.GTP.ser2-tRNA + 6 EF-Tu.GTP.serV-tRNA + 12 EF-Tu.GTP.thr1-tRNA + 3 EF-Tu.GTP.thr2-tRNA + 6 EF-Tu.GTP.thr3-tRNA + 6 EF-Tu.GTP.tyr1-tRNA + 21 EF-Tu.GTP.val1-tRNA + 3 EF-Tu.GTP.val2-tRNA + 9 EF-Tu.GTP.val3-tRNA + 1635 mg2 + rib_ini_b0407_3 → rib_70_elo1_b0407_3_cplx | several | - | - | -
tl_elo_b0407_3_rib2 | 324 H2O + rib_70_elo1_b0407_3_cplx → 324 EF-G.GDP + 324 EF-Tu.GDP + 30 ala1_tRNA + 6 ala2_tRNA + 12 arg1_tRNA + 9 asn1_tRNA + 15 asp1_tRNA + 3 fmet_tRNA + 6 gln1_tRNA + 3 gln2_tRNA + 12 glu1_tRNA + 27 gly1_tRNA + 648 H+ + 3 hisR_tRNA + 24 ile1_tRNA + 24 leu1_tRNA + 6 leu2_tRNA + 27 lys1_tRNA + 15 met1_tRNA + 1635 mg2 + 18 phe1_tRNA + 648 Phosphate + 9 pro1_tRNA + 3 proM_tRNA + rib_70_elo2_b0407_3_cplx + 3 ser1_tRNA + 6 ser2_tRNA + 6 serV_tRNA + 12 thr1_tRNA + 3 thr2_tRNA + 6 thr3_tRNA + 6 tyr1_tRNA + 21 val1_tRNA + 3 val2_tRNA + 9 val3_tRNA | several | - | - | -
tl_elo_b0407_6_rib1 | 654 EF-G.GTP + 60 EF-Tu.GTP.ala1-tRNA + 12 EF-Tu.GTP.ala2-tRNA + 24 EF-Tu.GTP.arg1-tRNA + 18 EF-Tu.GTP.asn1-tRNA + 30 EF-Tu.GTP.asp1-tRNA + 12 EF-Tu.GTP.gln1-tRNA + 6 EF-Tu.GTP.gln2-tRNA + 24 EF-Tu.GTP.glu1-tRNA + 54 EF-Tu.GTP.gly1-tRNA + 6 EF-Tu.GTP.hisR-tRNA + 48 EF-Tu.GTP.ile1-tRNA + 54 EF-Tu.GTP.leu1-tRNA + 12 EF-Tu.GTP.leu2-tRNA + 54 EF-Tu.GTP.lys1-tRNA + 30 EF-Tu.GTP.met1-tRNA + 36 EF-Tu.GTP.phe1-tRNA + 18 EF-Tu.GTP.pro1-tRNA + 6 EF-Tu.GTP.proM-tRNA + 6 EF-Tu.GTP.ser1-tRNA + 12 EF-Tu.GTP.ser2-tRNA + 12 EF-Tu.GTP.serV-tRNA + 24 EF-Tu.GTP.thr1-tRNA + 6 EF-Tu.GTP.thr2-tRNA + 12 EF-Tu.GTP.thr3-tRNA + 12 EF-Tu.GTP.tyr1-tRNA + 42 EF-Tu.GTP.val1-tRNA + 6 EF-Tu.GTP.val2-tRNA + 18 EF-Tu.GTP.val3-tRNA + 3270 mg2 + rib_ini_b0407_6 → rib_70_elo1_b0407_6_cplx | several | - | - | -
tl_elo_b0407_6_rib2 | 648 H2O + rib_70_elo1_b0407_6_cplx → 648 EF-G.GDP + 648 EF-Tu.GDP + 60 ala1_tRNA + 12 ala2_tRNA + 24 arg1_tRNA + 18 asn1_tRNA + 30 asp1_tRNA + 6 fmet_tRNA + 12 gln1_tRNA + 6 gln2_tRNA + 24 glu1_tRNA + 54 gly1_tRNA + 1296 H+ + 6 hisR_tRNA + 48 ile1_tRNA + 48 leu1_tRNA + 12 leu2_tRNA + 54 lys1_tRNA + 30 met1_tRNA + 3270 mg2 + 36 phe1_tRNA + 1296 Phosphate + 18 pro1_tRNA + 6 proM_tRNA + rib_70_elo2_b0407_6_cplx + 6 ser1_tRNA + 12 ser2_tRNA + 12 serV_tRNA + 24 thr1_tRNA + 6 thr2_tRNA + 12 thr3_tRNA + 12 tyr1_tRNA + 42 val1_tRNA + 6 val2_tRNA + 18 val3_tRNA | several | - | - | -
tl_elo_b0413_1_rib1 | 148 EF-G.GTP + 4 EF-Tu.GTP.ala1-tRNA + 4 EF-Tu.GTP.ala2-tRNA + 14 EF-Tu.GTP.arg1-tRNA + 2 EF-Tu.GTP.argX-tRNA + 5 EF-Tu.GTP.asn1-tRNA + 8 EF-Tu.GTP.asp1-tRNA + 4 EF-Tu.GTP.cysT-tRNA + 2 EF-Tu.GTP.gln1-tRNA + EF-Tu.GTP.gln2-tRNA + 17 EF-Tu.GTP.glu1-tRNA + 5 EF-Tu.GTP.gly1-tRNA + EF-Tu.GTP.glyT-tRNA + 2 EF-Tu.GTP.hisR-tRNA + 7 EF-Tu.GTP.ile1-tRNA + 7 EF-Tu.GTP.leu1-tRNA + 2 EF-Tu.GTP.leu2-tRNA + 2 EF-Tu.GTP.leuU-tRNA + 10 EF-Tu.GTP.lys1-tRNA + 5 EF-Tu.GTP.met1-tRNA + 8 EF-Tu.GTP.phe1-tRNA + 4 EF-Tu.GTP.pro1-tRNA + EF-Tu.GTP.proM-tRNA + 2 EF-Tu.GTP.ser1-tRNA + 2 EF-Tu.GTP.ser2-tRNA + EF-Tu.GTP.ser3-tRNA + EF-Tu.GTP.serT-tRNA + 5 EF-Tu.GTP.serV-tRNA + 3 EF-Tu.GTP.thr1-tRNA + EF-Tu.GTP.thr2-tRNA + 2 EF-Tu.GTP.tyr1-tRNA + 11 EF-Tu.GTP.val1-tRNA + 3 EF-Tu.GTP.val2-tRNA + 2 EF-Tu.GTP.val3-tRNA + 740 mg2 + rib_ini_b0413_1 → rib_70_elo1_b0413_1_cplx | several | - | - | -
tl_elo_b0413_1_rib2 | 147 H2O + rib_70_elo1_b0413_1_cplx → 147 EF-G.GDP + 147 EF-Tu.GDP + 4 ala1_tRNA + 4 ala2_tRNA + 14 arg1_tRNA + 2 argX_tRNA + 5 asn1_tRNA + 7 asp1_tRNA + 4 cysT_tRNA + fmet_tRNA + 2 gln1_tRNA + gln2_tRNA + 17 glu1_tRNA + 5 gly1_tRNA + glyT_tRNA + 294 H+ + 2 hisR_tRNA + 7 ile1_tRNA + 7 leu1_tRNA + 2 leu2_tRNA + 2 leuU_tRNA + 10 lys1_tRNA + 5 met1_tRNA + 740 mg2 + 8 phe1_tRNA + 294 Phosphate + 4 pro1_tRNA + proM_tRNA + rib_70_elo2_b0413_1_cplx + 2 ser1_tRNA + 2 ser2_tRNA + ser3_tRNA + serT_tRNA + 5 serV_tRNA + 3 thr1_tRNA + thr2_tRNA + 2 tyr1_tRNA + 11 val1_tRNA + 3 val2_tRNA + 2 val3_tRNA | several | - | - | -
tl_elo_b0413_4_rib1 | 592 EF-G.GTP + 16 EF-Tu.GTP.ala1-tRNA + 16 EF-Tu.GTP.ala2-tRNA + 56 EF-Tu.GTP.arg1-tRNA + 8 EF-Tu.GTP.argX-tRNA + 20 EF-Tu.GTP.asn1-tRNA + 32 EF-Tu.GTP.asp1-tRNA + 16 EF-Tu.GTP.cysT-tRNA + 8 EF-Tu.GTP.gln1-tRNA + 4 EF-Tu.GTP.gln2-tRNA + 68 EF-Tu.GTP.glu1-tRNA + 20 EF-Tu.GTP.gly1-tRNA + 4 EF-Tu.GTP.glyT-tRNA + 8 EF-Tu.GTP.hisR-tRNA + 28 EF-Tu.GTP.ile1-tRNA + 28 EF-Tu.GTP.leu1-tRNA + 8 EF-Tu.GTP.leu2-tRNA + 8 EF-Tu.GTP.leuU-tRNA + 40 EF-Tu.GTP.lys1-tRNA + 20 EF-Tu.GTP.met1-tRNA + 32 EF-Tu.GTP.phe1-tRNA + 16 EF-Tu.GTP.pro1-tRNA + 4 EF-Tu.GTP.proM-tRNA + 8 EF-Tu.GTP.ser1-tRNA + 8 EF-Tu.GTP.ser2-tRNA + 4 EF-Tu.GTP.ser3-tRNA + 4 EF-Tu.GTP.serT-tRNA + 20 EF-Tu.GTP.serV-tRNA + 12 EF-Tu.GTP.thr1-tRNA + 4 EF-Tu.GTP.thr2-tRNA + 8 EF-Tu.GTP.tyr1-tRNA + 44 EF-Tu.GTP.val1-tRNA + 12 EF-Tu.GTP.val2-tRNA + 8 EF-Tu.GTP.val3-tRNA + 2960 mg2 + rib_ini_b0413_4 → rib_70_elo1_b0413_4_cplx | several | - | - | -
tl_elo_b0413_4_rib2 | 588 H2O + rib_70_elo1_b0413_4_cplx → 588 EF-G.GDP + 588 EF-Tu.GDP + 16 ala1_tRNA + 16 ala2_tRNA + 56 arg1_tRNA + 8 argX_tRNA + 20 asn1_tRNA + 28 asp1_tRNA + 16 cysT_tRNA + 4 fmet_tRNA + 8 gln1_tRNA + 4 gln2_tRNA + 68 glu1_tRNA + 20 gly1_tRNA + 4 glyT_tRNA + 1176 H+ + 8 hisR_tRNA + 28 ile1_tRNA + 28 leu1_tRNA + 8 leu2_tRNA + 8 leuU_tRNA + 40 lys1_tRNA + 20 met1_tRNA + 2960 mg2 + 32 phe1_tRNA + 1176 Phosphate + 16 pro1_tRNA + 4 proM_tRNA + rib_70_elo2_b0413_4_cplx + 8 ser1_tRNA + 8 ser2_tRNA + 4 ser3_tRNA + 4 serT_tRNA + 20 serV_tRNA + 12 thr1_tRNA + 4 thr2_tRNA + 8 tyr1_tRNA + 44 val1_tRNA + 12 val2_tRNA + 8 val3_tRNA | several | - | - | -
tl_elo_b0413_8_rib1 | 1184 EF-G.GTP + 32 EF-Tu.GTP.ala1-tRNA + 32 EF-Tu.GTP.ala2-tRNA + 112 EF-Tu.GTP.arg1-tRNA + 16 EF-Tu.GTP.argX-tRNA + 40 EF-Tu.GTP.asn1-tRNA + 64 EF-Tu.GTP.asp1-tRNA + 32 EF-Tu.GTP.cysT-tRNA + 16 EF-Tu.GTP.gln1-tRNA + 8 EF-Tu.GTP.gln2-tRNA + 136 EF-Tu.GTP.glu1-tRNA + 40 EF-Tu.GTP.gly1-tRNA + 8 EF-Tu.GTP.glyT-tRNA + 16 EF-Tu.GTP.hisR-tRNA + 56 EF-Tu.GTP.ile1-tRNA + 56 EF-Tu.GTP.leu1-tRNA + 16 EF-Tu.GTP.leu2-tRNA + 16 EF-Tu.GTP.leuU-tRNA + 80 EF-Tu.GTP.lys1-tRNA + 40 EF-Tu.GTP.met1-tRNA + 64 EF-Tu.GTP.phe1-tRNA + 32 EF-Tu.GTP.pro1-tRNA + 8 EF-Tu.GTP.proM-tRNA + 16 EF-Tu.GTP.ser1-tRNA + 16 EF-Tu.GTP.ser2-tRNA + 8 EF-Tu.GTP.ser3-tRNA + 8 EF-Tu.GTP.serT-tRNA + 40 EF-Tu.GTP.serV-tRNA + 24 EF-Tu.GTP.thr1-tRNA + 8 EF-Tu.GTP.thr2-tRNA + 16 EF-Tu.GTP.tyr1-tRNA + 88 EF-Tu.GTP.val1-tRNA + 24 EF-Tu.GTP.val2-tRNA + 16 EF-Tu.GTP.val3-tRNA + 5920 mg2 + rib_ini_b0413_8 → rib_70_elo1_b0413_8_cplx | several | - | - | -
tl_elo_b0413_8_rib2 | 1176 H2O + rib_70_elo1_b0413_8_cplx → 1176 EF-G.GDP + 1176 EF-Tu.GDP + 32 ala1_tRNA + 32 ala2_tRNA + 112 arg1_tRNA + 16 argX_tRNA + 40 asn1_tRNA + 56 asp1_tRNA + 32 cysT_tRNA + 8 fmet_tRNA + 16 gln1_tRNA + 8 gln2_tRNA + 136 glu1_tRNA + 40 gly1_tRNA + 8 glyT_tRNA + 2352 H+ + 16 hisR_tRNA + 56 ile1_tRNA + 56 leu1_tRNA + 16 leu2_tRNA + 16 leuU_tRNA + 80 lys1_tRNA + 40 met1_tRNA + 5920 mg2 + 64 phe1_tRNA + 2352 Phosphate + 32 pro1_tRNA + 8 proM_tRNA + rib_70_elo2_b0413_8_cplx + 16 ser1_tRNA + 16 ser2_tRNA + 8 ser3_tRNA + 8 serT_tRNA + 40 serV_tRNA + 24 thr1_tRNA + 8 thr2_tRNA + 16 tyr1_tRNA + 88 val1_tRNA + 24 val2_tRNA + 16 val3_tRNA | several | - | - | -
tl_elo_b0414_10_rib1 | 3660 EF-G.GTP + 260 EF-Tu.GTP.ala1-tRNA + 120 EF-Tu.GTP.ala2-tRNA + 220 EF-Tu.GTP.arg1-tRNA + 30 EF-Tu.GTP.argX-tRNA + 70 EF-Tu.GTP.asn1-tRNA + 170 EF-Tu.GTP.asp1-tRNA + 60 EF-Tu.GTP.cysT-tRNA + 130 EF-Tu.GTP.gln1-tRNA + 140 EF-Tu.GTP.gln2-tRNA + 210 EF-Tu.GTP.glu1-tRNA + 230 EF-Tu.GTP.gly1-tRNA + 30 EF-Tu.GTP.glyT-tRNA + 40 EF-Tu.GTP.glyU-tRNA + 130 EF-Tu.GTP.hisR-tRNA + 150 EF-Tu.GTP.ile1-tRNA + 20 EF-Tu.GTP.ile2-tRNA + 150 EF-Tu.GTP.leu1-tRNA + 40 EF-Tu.GTP.leu2-tRNA + 100 EF-Tu.GTP.leuU-tRNA + 30 EF-Tu.GTP.leuW-tRNA + 80 EF-Tu.GTP.leuZ-tRNA + 130 EF-Tu.GTP.lys1-tRNA + 90 EF-Tu.GTP.met1-tRNA + 60 EF-Tu.GTP.phe1-tRNA + 80 EF-Tu.GTP.pro1-tRNA + 40 EF-Tu.GTP.pro2-tRNA + 50 EF-Tu.GTP.proL-tRNA + 50 EF-Tu.GTP.proM-tRNA + 20 EF-Tu.GTP.ser2-tRNA + 30 EF-Tu.GTP.ser3-tRNA + 110 EF-Tu.GTP.serV-tRNA + 60 EF-Tu.GTP.thr1-tRNA + 20 EF-Tu.GTP.thr2-tRNA + 100 EF-Tu.GTP.thr3-tRNA + 10 EF-Tu.GTP.thrU-tRNA + 50 EF-Tu.GTP.trpT-tRNA + 80 EF-Tu.GTP.tyr1-tRNA + 150 EF-Tu.GTP.val1-tRNA + 90 EF-Tu.GTP.val2-tRNA + 30 EF-Tu.GTP.val3-tRNA + 18300 mg2 + rib_ini_b0414_10 → rib_70_elo1_b0414_10_cplx | several | - | - | -
tl_elo_b0414_10_rib2 | 3650 H2O + rib_70_elo1_b0414_10_cplx → 3650 EF-G.GDP + 3650 EF-Tu.GDP + 250 ala1_tRNA + 120 ala2_tRNA + 220 arg1_tRNA + 30 argX_tRNA + 70 asn1_tRNA + 170 asp1_tRNA + 60 cysT_tRNA + 10 fmet_tRNA + 130 gln1_tRNA + 140 gln2_tRNA + 210 glu1_tRNA + 230 gly1_tRNA + 30 glyT_tRNA + 40 glyU_tRNA + 7300 H+ + 130 hisR_tRNA + 150 ile1_tRNA + 20 ile2_tRNA + 150 leu1_tRNA + 40 leu2_tRNA + 100 leuU_tRNA + 30 leuW_tRNA + 80 leuZ_tRNA + 130 lys1_tRNA + 90 met1_tRNA + 18300 mg2 + 60 phe1_tRNA + 7300 Phosphate + 80 pro1_tRNA + 40 pro2_tRNA + 50 proL_tRNA + 50 proM_tRNA + rib_70_elo2_b0414_10_cplx + 20 ser2_tRNA + 30 ser3_tRNA + 110 serV_tRNA + 60 thr1_tRNA + 20 thr2_tRNA + 100 thr3_tRNA + 10 thrU_tRNA + 50 trpT_tRNA + 80 tyr1_tRNA + 150 val1_tRNA + 90 val2_tRNA + 30 val3_tRNA | several | - | - | -
tl_elo_b0414_1_rib1 | 366 EF-G.GTP + 26 EF-Tu.GTP.ala1-tRNA + 12 EF-Tu.GTP.ala2-tRNA + 22 EF-Tu.GTP.arg1-tRNA + 3 EF-Tu.GTP.argX-tRNA + 7 EF-Tu.GTP.asn1-tRNA + 17 EF-Tu.GTP.asp1-tRNA + 6 EF-Tu.GTP.cysT-tRNA + 13 EF-Tu.GTP.gln1-tRNA + 14 EF-Tu.GTP.gln2-tRNA + 21 EF-Tu.GTP.glu1-tRNA + 23 EF-Tu.GTP.gly1-tRNA + 3 EF-Tu.GTP.glyT-tRNA + 4 EF-Tu.GTP.glyU-tRNA + 13 EF-Tu.GTP.hisR-tRNA + 15 EF-Tu.GTP.ile1-tRNA + 2 EF-Tu.GTP.ile2-tRNA + 15 EF-Tu.GTP.leu1-tRNA + 4 EF-Tu.GTP.leu2-tRNA + 10 EF-Tu.GTP.leuU-tRNA + 3 EF-Tu.GTP.leuW-tRNA + 8 EF-Tu.GTP.leuZ-tRNA + 13 EF-Tu.GTP.lys1-tRNA + 9 EF-Tu.GTP.met1-tRNA + 6 EF-Tu.GTP.phe1-tRNA + 8 EF-Tu.GTP.pro1-tRNA + 4 EF-Tu.GTP.pro2-tRNA + 5 EF-Tu.GTP.proL-tRNA + 5 EF-Tu.GTP.proM-tRNA + 2 EF-Tu.GTP.ser2-tRNA + 3 EF-Tu.GTP.ser3-tRNA + 11 EF-Tu.GTP.serV-tRNA + 6 EF-Tu.GTP.thr1-tRNA + 2 EF-Tu.GTP.thr2-tRNA + 10 EF-Tu.GTP.thr3-tRNA + EF-Tu.GTP.thrU-tRNA + 5 EF-Tu.GTP.trpT-tRNA + 8 EF-Tu.GTP.tyr1-tRNA + 15 EF-Tu.GTP.val1-tRNA + 9 EF-Tu.GTP.val2-tRNA + 3 EF-Tu.GTP.val3-tRNA + 1830 mg2 + rib_ini_b0414_1 → rib_70_elo1_b0414_1_cplx | several | - | - | -
tl_elo_b0414_1_rib2 | 365 H2O + rib_70_elo1_b0414_1_cplx → 365 EF-G.GDP + 365 EF-Tu.GDP + 25 ala1_tRNA + 12 ala2_tRNA + 22 arg1_tRNA + 3 argX_tRNA + 7 asn1_tRNA + 17 asp1_tRNA + 6 cysT_tRNA + fmet_tRNA + 13 gln1_tRNA + 14 gln2_tRNA + 21 glu1_tRNA + 23 gly1_tRNA + 3 glyT_tRNA + 4 glyU_tRNA + 730 H+ + 13 hisR_tRNA + 15 ile1_tRNA + 2 ile2_tRNA + 15 leu1_tRNA + 4 leu2_tRNA + 10 leuU_tRNA + 3 leuW_tRNA + 8 leuZ_tRNA + 13 lys1_tRNA + 9 met1_tRNA + 1830 mg2 + 6 phe1_tRNA + 730 Phosphate + 8 pro1_tRNA + 4 pro2_tRNA + 5 proL_tRNA + 5 proM_tRNA + rib_70_elo2_b0414_1_cplx + 2 ser2_tRNA + 3 ser3_tRNA + 11 serV_tRNA + 6 thr1_tRNA + 2 thr2_tRNA + 10 thr3_tRNA + thrU_tRNA + 5 trpT_tRNA + 8 tyr1_tRNA + 15 val1_tRNA + 9 val2_tRNA + 3 val3_tRNA | several | - | - | -
tl_elo_b0414_21_rib1 | 7686 EF-G.GTP + 546 EF-Tu.GTP.ala1-tRNA + 252 EF-Tu.GTP.ala2-tRNA + 462 EF-Tu.GTP.arg1-tRNA + 63 EF-Tu.GTP.argX-tRNA + 147 EF-Tu.GTP.asn1-tRNA + 357 EF-Tu.GTP.asp1-tRNA + 126 EF-Tu.GTP.cysT-tRNA + 273 EF-Tu.GTP.gln1-tRNA + 294 EF-Tu.GTP.gln2-tRNA + 441 EF-Tu.GTP.glu1-tRNA + 483 EF-Tu.GTP.gly1-tRNA + 63 EF-Tu.GTP.glyT-tRNA + 84 EF-Tu.GTP.glyU-tRNA + 273 EF-Tu.GTP.hisR-tRNA + 315 EF-Tu.GTP.ile1-tRNA + 42 EF-Tu.GTP.ile2-tRNA + 315 EF-Tu.GTP.leu1-tRNA + 84 EF-Tu.GTP.leu2-tRNA + 210 EF-Tu.GTP.leuU-tRNA + 63 EF-Tu.GTP.leuW-tRNA + 168 EF-Tu.GTP.leuZ-tRNA + 273 EF-Tu.GTP.lys1-tRNA + 189 EF-Tu.GTP.met1-tRNA + 126 EF-Tu.GTP.phe1-tRNA + 168 EF-Tu.GTP.pro1-tRNA + 84 EF-Tu.GTP.pro2-tRNA + 105 EF-Tu.GTP.proL-tRNA + 105 EF-Tu.GTP.proM-tRNA + 42 EF-Tu.GTP.ser2-tRNA + 63 EF-Tu.GTP.ser3-tRNA + 231 EF-Tu.GTP.serV-tRNA + 126 EF-Tu.GTP.thr1-tRNA + 42 EF-Tu.GTP.thr2-tRNA + 210 EF-Tu.GTP.thr3-tRNA + 21 EF-Tu.GTP.thrU-tRNA + 105 EF-Tu.GTP.trpT-tRNA + 168 EF-Tu.GTP.tyr1-tRNA + 315 EF-Tu.GTP.val1-tRNA + 189 EF-Tu.GTP.val2-tRNA + 63 EF-Tu.GTP.val3-tRNA + 38430 mg2 + rib_ini_b0414_21 → rib_70_elo1_b0414_21_cplx | several | - | - | -
tl_elo_b0414_21_rib2 | 7665 H2O + rib_70_elo1_b0414_21_cplx → 7665 EF-G.GDP + 7665 EF-Tu.GDP + 525 ala1_tRNA + 252 ala2_tRNA + 462 arg1_tRNA + 63 argX_tRNA + 147 asn1_tRNA + 357 asp1_tRNA + 126 cysT_tRNA + 21 fmet_tRNA + 273 gln1_tRNA + 294 gln2_tRNA + 441 glu1_tRNA + 483 gly1_tRNA + 63 glyT_tRNA + 84 glyU_tRNA + 15330 H+ + 273 hisR_tRNA + 315 ile1_tRNA + 42 ile2_tRNA + 315 leu1_tRNA + 84 leu2_tRNA + 210 leuU_tRNA + 63 leuW_tRNA + 168 leuZ_tRNA + 273 lys1_tRNA + 189 met1_tRNA + 38430 mg2 + 126 phe1_tRNA + 15330 Phosphate + 168 pro1_tRNA + 84 pro2_tRNA + 105 proL_tRNA + 105 proM_tRNA + rib_70_elo2_b0414_21_cplx + 42 ser2_tRNA + 63 ser3_tRNA + 231 serV_tRNA + 126 thr1_tRNA + 42 thr2_tRNA + 210 thr3_tRNA + 21 thrU_tRNA + 105 trpT_tRNA + 168 tyr1_tRNA + 315 val1_tRNA + 189 val2_tRNA + 63 val3_tRNA | several | - | - | -
tl_elo_b0415_1_rib1 | 155 EF-G.GTP + 23 EF-Tu.GTP.ala1-tRNA + 6 EF-Tu.GTP.ala2-tRNA + 5 EF-Tu.GTP.arg1-tRNA + 9 EF-Tu.GTP.asn1-tRNA + 6 EF-Tu.GTP.asp1-tRNA + 2 EF-Tu.GTP.gln1-tRNA + EF-Tu.GTP.gln2-tRNA + 11 EF-Tu.GTP.glu1-tRNA + 14 EF-Tu.GTP.gly1-tRNA + EF-Tu.GTP.glyU-tRNA + 2 EF-Tu.GTP.hisR-tRNA + 15 EF-Tu.GTP.ile1-tRNA + 10 EF-Tu.GTP.leu1-tRNA + EF-Tu.GTP.leu2-tRNA + EF-Tu.GTP.leuU-tRNA + 8 EF-Tu.GTP.lys1-tRNA + EF-Tu.GTP.met1-tRNA + 4 EF-Tu.GTP.phe1-tRNA + 3 EF-Tu.GTP.pro1-tRNA + EF-Tu.GTP.pro2-tRNA + 4 EF-Tu.GTP.serV-tRNA + 7 EF-Tu.GTP.thr1-tRNA + 2 EF-Tu.GTP.thr2-tRNA + EF-Tu.GTP.thr3-tRNA + EF-Tu.GTP.trpT-tRNA + 3 EF-Tu.GTP.tyr1-tRNA + 4 EF-Tu.GTP.val1-tRNA + 2 EF-Tu.GTP.val2-tRNA + 7 EF-Tu.GTP.val3-tRNA + 775 mg2 + rib_ini_b0415_1 → rib_70_elo1_b0415_1_cplx | several | - | - | -
tl_elo_b0415_1_rib2 | 154 H2O + rib_70_elo1_b0415_1_cplx → 154 EF-G.GDP + 154 EF-Tu.GDP + 23 ala1_tRNA + 5 ala2_tRNA + 5 arg1_tRNA + 9 asn1_tRNA + 6 asp1_tRNA + fmet_tRNA + 2 gln1_tRNA + gln2_tRNA + 11 glu1_tRNA + 14 gly1_tRNA + glyU_tRNA + 308 H+ + 2 hisR_tRNA + 15 ile1_tRNA + 10 leu1_tRNA + leu2_tRNA + leuU_tRNA + 8 lys1_tRNA + met1_tRNA + 775 mg2 + 4 phe1_tRNA + 308 Phosphate + 3 pro1_tRNA + pro2_tRNA + rib_70_elo2_b0415_1_cplx + 4 serV_tRNA + 7 thr1_tRNA + 2 thr2_tRNA + thr3_tRNA + trpT_tRNA + 3 tyr1_tRNA + 4 val1_tRNA + 2 val2_tRNA + 7 val3_tRNA | several | - | - | -
tl_elo_b0415_4_rib1 | 620 EF-G.GTP + 92 EF-Tu.GTP.ala1-tRNA + 24 EF-Tu.GTP.ala2-tRNA + 20 EF-Tu.GTP.arg1-tRNA + 36 EF-Tu.GTP.asn1-tRNA + 24 EF-Tu.GTP.asp1-tRNA + 8 EF-Tu.GTP.gln1-tRNA + 4 EF-Tu.GTP.gln2-tRNA + 44 EF-Tu.GTP.glu1-tRNA + 56 EF-Tu.GTP.gly1-tRNA + 4 EF-Tu.GTP.glyU-tRNA + 8 EF-Tu.GTP.hisR-tRNA + 60 EF-Tu.GTP.ile1-tRNA + 40 EF-Tu.GTP.leu1-tRNA + 4 EF-Tu.GTP.leu2-tRNA + 4 EF-Tu.GTP.leuU-tRNA + 32 EF-Tu.GTP.lys1-tRNA + 4 EF-Tu.GTP.met1-tRNA + 16 EF-Tu.GTP.phe1-tRNA + 12 EF-Tu.GTP.pro1-tRNA + 4 EF-Tu.GTP.pro2-tRNA + 16 EF-Tu.GTP.serV-tRNA + 28 EF-Tu.GTP.thr1-tRNA + 8 EF-Tu.GTP.thr2-tRNA + 4 EF-Tu.GTP.thr3-tRNA + 4 EF-Tu.GTP.trpT-tRNA + 12 EF-Tu.GTP.tyr1-tRNA + 16 EF-Tu.GTP.val1-tRNA + 8 EF-Tu.GTP.val2-tRNA + 28 EF-Tu.GTP.val3-tRNA + 3100 mg2 + rib_ini_b0415_4 → rib_70_elo1_b0415_4_cplx | several | - | - | -
tl_elo_b0415_4_rib2 | 616 H2O + rib_70_elo1_b0415_4_cplx → 616 EF-G.GDP + 616 EF-Tu.GDP + 92 ala1_tRNA + 20 ala2_tRNA + 20 arg1_tRNA + 36 asn1_tRNA + 24 asp1_tRNA + 4 fmet_tRNA + 8 gln1_tRNA + 4 gln2_tRNA + 44 glu1_tRNA + 56 gly1_tRNA + 4 glyU_tRNA + 1232 H+ + 8 hisR_tRNA + 60 ile1_tRNA + 40 leu1_tRNA + 4 leu2_tRNA + 4 leuU_tRNA + 32 lys1_tRNA + 4 met1_tRNA + 3100 mg2 + 16 phe1_tRNA + 1232 Phosphate + 12 pro1_tRNA + 4 pro2_tRNA + rib_70_elo2_b0415_4_cplx + 16 serV_tRNA + 28 thr1_tRNA + 8 thr2_tRNA + 4 thr3_tRNA + 4 trpT_tRNA + 12 tyr1_tRNA + 16 val1_tRNA + 8 val2_tRNA + 28 val3_tRNA | several | - | - | -
tl_elo_b0415_9_rib1 | 1395 EF-G.GTP + 207 EF-Tu.GTP.ala1-tRNA + 54 EF-Tu.GTP.ala2-tRNA + 45 EF-Tu.GTP.arg1-tRNA + 81 EF-Tu.GTP.asn1-tRNA + 54 EF-Tu.GTP.asp1-tRNA + 18 EF-Tu.GTP.gln1-tRNA + 9 EF-Tu.GTP.gln2-tRNA + 99 EF-Tu.GTP.glu1-tRNA + 126 EF-Tu.GTP.gly1-tRNA + 9 EF-Tu.GTP.glyU-tRNA + 18 EF-Tu.GTP.hisR-tRNA + 135 EF-Tu.GTP.ile1-tRNA + 90 EF-Tu.GTP.leu1-tRNA + 9 EF-Tu.GTP.leu2-tRNA + 9 EF-Tu.GTP.leuU-tRNA + 72 EF-Tu.GTP.lys1-tRNA + 9 EF-Tu.GTP.met1-tRNA + 36 EF-Tu.GTP.phe1-tRNA + 27 EF-Tu.GTP.pro1-tRNA + 9 EF-Tu.GTP.pro2-tRNA + 36 EF-Tu.GTP.serV-tRNA + 63 EF-Tu.GTP.thr1-tRNA + 18 EF-Tu.GTP.thr2-tRNA + 9 EF-Tu.GTP.thr3-tRNA + 9 EF-Tu.GTP.trpT-tRNA + 27 EF-Tu.GTP.tyr1-tRNA + 36 EF-Tu.GTP.val1-tRNA + 18 EF-Tu.GTP.val2-tRNA + 63 EF-Tu.GTP.val3-tRNA + 6975 mg2 + rib_ini_b0415_9 → rib_70_elo1_b0415_9_cplx | several | - | - | -
tl_elo_b0415_9_rib2 | 1386 H2O + rib_70_elo1_b0415_9_cplx → 1386 EF-G.GDP + 1386 EF-Tu.GDP + 207 ala1_tRNA + 45 ala2_tRNA + 45 arg1_tRNA + 81 asn1_tRNA + 54 asp1_tRNA + 9 fmet_tRNA + 18 gln1_tRNA + 9 gln2_tRNA + 99 glu1_tRNA + 126 gly1_tRNA + 9 glyU_tRNA + 2772 H+ + 18 hisR_tRNA + 135 ile1_tRNA + 90 leu1_tRNA + 9 leu2_tRNA + 9 leuU_tRNA + 72 lys1_tRNA + 9 met1_tRNA + 6975 mg2 + 36 phe1_tRNA + 2772 Phosphate + 27 pro1_tRNA + 9 pro2_tRNA + rib_70_elo2_b0415_9_cplx + 36 serV_tRNA + 63 thr1_tRNA + 18 thr2_tRNA + 9 thr3_tRNA + 9 trpT_tRNA + 27 tyr1_tRNA + 36 val1_tRNA + 18 val2_tRNA + 63 val3_tRNA | several | - | - | -
tl_elo_b0416_1_rib1 | 138 EF-G.GTP + 15 EF-Tu.GTP.ala1-tRNA + 3 EF-Tu.GTP.ala2-tRNA + 9 EF-Tu.GTP.arg1-tRNA + 5 EF-Tu.GTP.asn1-tRNA + 9 EF-Tu.GTP.asp1-tRNA + EF-Tu.GTP.cysT-tRNA + 6 EF-Tu.GTP.gln1-tRNA + 11 EF-Tu.GTP.glu1-tRNA + 2 EF-Tu.GTP.gly1-tRNA + 2 EF-Tu.GTP.glyT-tRNA + EF-Tu.GTP.glyU-tRNA + EF-Tu.GTP.hisR-tRNA + 5 EF-Tu.GTP.ile1-tRNA + 13 EF-Tu.GTP.leu1-tRNA + EF-Tu.GTP.leu2-tRNA + 3 EF-Tu.GTP.leuU-tRNA + 11 EF-Tu.GTP.lys1-tRNA + EF-Tu.GTP.met1-tRNA + 4 EF-Tu.GTP.phe1-tRNA + 3 EF-Tu.GTP.pro2-tRNA + 2 EF-Tu.GTP.proM-tRNA + 3 EF-Tu.GTP.ser1-tRNA + EF-Tu.GTP.ser2-tRNA + EF-Tu.GTP.ser3-tRNA + 2 EF-Tu.GTP.serV-tRNA + EF-Tu.GTP.thr1-tRNA + EF-Tu.GTP.thr2-tRNA + EF-Tu.GTP.trpT-tRNA + 7 EF-Tu.GTP.tyr1-tRNA + 8 EF-Tu.GTP.val1-tRNA + 3 EF-Tu.GTP.val2-tRNA + 2 EF-Tu.GTP.val3-tRNA + 690 mg2 + rib_ini_b0416_1 → rib_70_elo1_b0416_1_cplx | several | - | - | -
tl_elo_b0416_1_rib2 | 137 H2O + rib_70_elo1_b0416_1_cplx → 137 EF-G.GDP + 137 EF-Tu.GDP + 15 ala1_tRNA + 3 ala2_tRNA + 9 arg1_tRNA + 5 asn1_tRNA + 9 asp1_tRNA + cysT_tRNA + fmet_tRNA + 6 gln1_tRNA + 11 glu1_tRNA + 2 gly1_tRNA + 2 glyT_tRNA + glyU_tRNA + 274 H+ + hisR_tRNA + 5 ile1_tRNA + 13 leu1_tRNA + leu2_tRNA + 3 leuU_tRNA + 10 lys1_tRNA + met1_tRNA + 690 mg2 + 4 phe1_tRNA + 274 Phosphate + 3 pro2_tRNA + 2 proM_tRNA + rib_70_elo2_b0416_1_cplx + 3 ser1_tRNA + ser2_tRNA + ser3_tRNA + 2 serV_tRNA + thr1_tRNA + thr2_tRNA + trpT_tRNA + 7 tyr1_tRNA + 8 val1_tRNA + 3 val2_tRNA + 2 val3_tRNA | several | - | - | -
tl_elo_b0416_4_rib1 | 552 EF-G.GTP + 60 EF-Tu.GTP.ala1-tRNA + 12 EF-Tu.GTP.ala2-tRNA + 36 EF-Tu.GTP.arg1-tRNA + 20 EF-Tu.GTP.asn1-tRNA + 36 EF-Tu.GTP.asp1-tRNA + 4 EF-Tu.GTP.cysT-tRNA + 24 EF-Tu.GTP.gln1-tRNA + 44 EF-Tu.GTP.glu1-tRNA + 8 EF-Tu.GTP.gly1-tRNA + 8 EF-Tu.GTP.glyT-tRNA + 4 EF-Tu.GTP.glyU-tRNA + 4 EF-Tu.GTP.hisR-tRNA + 20 EF-Tu.GTP.ile1-tRNA + 52 EF-Tu.GTP.leu1-tRNA + 4 EF-Tu.GTP.leu2-tRNA + 12 EF-Tu.GTP.leuU-tRNA + 44 EF-Tu.GTP.lys1-tRNA + 4 EF-Tu.GTP.met1-tRNA + 16 EF-Tu.GTP.phe1-tRNA + 12 EF-Tu.GTP.pro2-tRNA + 8 EF-Tu.GTP.proM-tRNA + 12 EF-Tu.GTP.ser1-tRNA + 4 EF-Tu.GTP.ser2-tRNA + 4 EF-Tu.GTP.ser3-tRNA + 8 EF-Tu.GTP.serV-tRNA + 4 EF-Tu.GTP.thr1-tRNA + 4 EF-Tu.GTP.thr2-tRNA + 4 EF-Tu.GTP.trpT-tRNA + 28 EF-Tu.GTP.tyr1-tRNA + 32 EF-Tu.GTP.val1-tRNA + 12 EF-Tu.GTP.val2-tRNA + 8 EF-Tu.GTP.val3-tRNA + 2760 mg2 + rib_ini_b0416_4 → rib_70_elo1_b0416_4_cplx | several | - | - | -
tl_elo_b0416_4_rib2 | 548 H2O + rib_70_elo1_b0416_4_cplx → 548 EF-G.GDP + 548 EF-Tu.GDP + 60 ala1_tRNA + 12 ala2_tRNA + 36 arg1_tRNA + 20 asn1_tRNA + 36 asp1_tRNA + 4 cysT_tRNA + 4 fmet_tRNA + 24 gln1_tRNA + 44 glu1_tRNA + 8 gly1_tRNA + 8 glyT_tRNA + 4 glyU_tRNA + 1096 H+ + 4 hisR_tRNA + 20 ile1_tRNA + 52 leu1_tRNA + 4 leu2_tRNA + 12 leuU_tRNA + 40 lys1_tRNA + 4 met1_tRNA + 2760 mg2 + 16 phe1_tRNA + 1096 Phosphate + 12 pro2_tRNA + 8 proM_tRNA + rib_70_elo2_b0416_4_cplx + 12 ser1_tRNA + 4 ser2_tRNA + 4 ser3_tRNA + 8 serV_tRNA + 4 thr1_tRNA + 4 thr2_tRNA + 4 trpT_tRNA + 28 tyr1_tRNA + 32 val1_tRNA + 12 val2_tRNA + 8 val3_tRNA | several | - | - | -
tl_elo_b0416_8_rib1 | 1104 EF-G.GTP + 120 EF-Tu.GTP.ala1-tRNA + 24 EF-Tu.GTP.ala2-tRNA + 72 EF-Tu.GTP.arg1-tRNA + 40 EF-Tu.GTP.asn1-tRNA + 72 EF-Tu.GTP.asp1-tRNA + 8 EF-Tu.GTP.cysT-tRNA + 48 EF-Tu.GTP.gln1-tRNA + 88 EF-Tu.GTP.glu1-tRNA + 16 EF-Tu.GTP.gly1-tRNA + 16 EF-Tu.GTP.glyT-tRNA + 8 EF-Tu.GTP.glyU-tRNA + 8 EF-Tu.GTP.hisR-tRNA + 40 EF-Tu.GTP.ile1-tRNA + 104 EF-Tu.GTP.leu1-tRNA + 8 EF-Tu.GTP.leu2-tRNA + 24 EF-Tu.GTP.leuU-tRNA + 88 EF-Tu.GTP.lys1-tRNA + 8 EF-Tu.GTP.met1-tRNA + 32 EF-Tu.GTP.phe1-tRNA + 24 EF-Tu.GTP.pro2-tRNA + 16 EF-Tu.GTP.proM-tRNA + 24 EF-Tu.GTP.ser1-tRNA + 8 EF-Tu.GTP.ser2-tRNA + 8 EF-Tu.GTP.ser3-tRNA + 16 EF-Tu.GTP.serV-tRNA + 8 EF-Tu.GTP.thr1-tRNA + 8 EF-Tu.GTP.thr2-tRNA + 8 EF-Tu.GTP.trpT-tRNA + 56 EF-Tu.GTP.tyr1-tRNA + 64 EF-Tu.GTP.val1-tRNA + 24 EF-Tu.GTP.val2-tRNA + 16 EF-Tu.GTP.val3-tRNA + 5520 mg2 + rib_ini_b0416_8 → rib_70_elo1_b0416_8_cplx | several | - | - | -
tl_elo_b0416_8_rib2 | 1096 H2O + rib_70_elo1_b0416_8_cplx → 1096 EF-G.GDP + 1096 EF-Tu.GDP + 120 ala1_tRNA + 24 ala2_tRNA + 72 arg1_tRNA + 40 asn1_tRNA + 72 asp1_tRNA + 8 cysT_tRNA + 8 fmet_tRNA + 48 gln1_tRNA + 88 glu1_tRNA + 16 gly1_tRNA + 16 glyT_tRNA + 8 glyU_tRNA + 2192 H+ + 8 hisR_tRNA + 40 ile1_tRNA + 104 leu1_tRNA + 8 leu2_tRNA + 24 leuU_tRNA + 80 lys1_tRNA + 8 met1_tRNA + 5520 mg2 + 32 phe1_tRNA + 2192 Phosphate + 24 pro2_tRNA + 16 proM_tRNA + rib_70_elo2_b0416_8_cplx + 24 ser1_tRNA + 8 ser2_tRNA + 8 ser3_tRNA + 16 serV_tRNA + 8 thr1_tRNA + 8 thr2_tRNA + 8 trpT_tRNA + 56 tyr1_tRNA + 64 val1_tRNA + 24 val2_tRNA + 16 val3_tRNA | several | - | - | -